Glycosylphosphatidylinositol (GPI)-anchor biosynthesis in Homo sapiens
Subsystem of blankName (saracardoso/Metabolic_Models), a genome-scale metabolic model of Homo sapiens. It holds 29 reactions and 25 genes.

- PI pool + UDP-N-acetylglucosamine => H+ + N-acetyl-D-glucosaminylphosphatidylinositol + UDP in the cytosol. MAR08379 (EC 2.4.1.198), encoded by (PIGQ and PIGH and PIGC and PIGA) or HERC3 or PYURF or PIGP or PIGY.
- H2O + N-acetyl-D-glucosaminylphosphatidylinositol => 6-(alpha-D-glucosaminyl)-1-phosphatidyl-1D-myo-inositol + acetate in the cytosol. MAR08380 (EC 3.5.1.89), encoded by PIGL.
- 6-(alpha-D-glucosaminyl)-1-phosphatidyl-1D-myo-inositol + palmitoyl-CoA => CoA + glucosaminyl-acylphosphatidylinositol in the cytosol. MAR08381 (EC 2.3.-.-), encoded by PIGW.
- PI pool + UDP-N-acetylglucosamine => H+ + N-acetyl-D-glucosaminylphosphatidylinositol + UDP in the endoplasmic reticulum. MAR07185 (EC 2.4.1.198), encoded by (PIGQ and PIGH and PIGC and PIGA) or HERC3 or PYURF or PIGP or PIGY.
- H2O + N-acetyl-D-glucosaminylphosphatidylinositol => 6-(alpha-D-glucosaminyl)-1-phosphatidyl-1D-myo-inositol + acetate in the endoplasmic reticulum. MAR07186 (EC 3.5.1.89), encoded by PIGL.
- 6-(alpha-D-glucosaminyl)-1-phosphatidyl-1D-myo-inositol + palmitoyl-CoA => CoA + glucosaminyl-acylphosphatidylinositol in the endoplasmic reticulum. MAR07187 (EC 2.3.-.-), encoded by PIGW.
- dolichyl-phosphate-D-mannose + glucosaminyl-acylphosphatidylinositol => dolichyl-phosphate + H+ + mgacpail heparan sulfate in the endoplasmic reticulum. MAR08383 (EC 2.4.1.-), encoded by PIGM and PIGX.
- dolichyl-phosphate-D-mannose + mgacpail heparan sulfate => dolichyl-phosphate + H+ + m2gacpail heparan sulfate in the endoplasmic reticulum. MAR08384 (EC 2.4.1.-), encoded by PIGV.
- dolichyl-phosphate-D-mannose + m2gacpail heparan sulfate => dolichyl-phosphate + H+ + m3gacpail heparan sulfate in the endoplasmic reticulum. MAR08385 (EC 2.4.1.-), encoded by PIGB.
- m3gacpail heparan sulfate + PE-LD pool => 1,2-diacylglycerol-LD-PE pool + em3gacpail heparan sulfate in the endoplasmic reticulum. MAR08393, encoded by PIGF or PIGO or PIGG. Closed in the default model.
- em3gacpail heparan sulfate + PE-LD pool => 1,2-diacylglycerol-LD-PE pool + emem2gacpail heparan sulfate in the endoplasmic reticulum. MAR08395, encoded by PIGF or PIGG. Closed in the default model.
- emem2gacpail heparan sulfate + PE-LD pool => 1,2-diacylglycerol-LD-PE pool + gpi heparan sulfate in the endoplasmic reticulum. MAR08399 (EC 2.7.-.-), encoded by PIGN. Closed in the default model.
- glycophosphatidylinositol-(GPI)-anchored-protein-precursor + gpi heparan sulfate => gpi_prot heparan sulfate + gpi_sig in the endoplasmic reticulum. MAR08404, encoded by PIGS and PIGU and PIGT and PIGK and GPAA1.
- gpi_prot heparan sulfate + H2O => dgpi_prot heparan sulfate + H+ + palmitate in the endoplasmic reticulum. MAR08405 (EC 3.1.-.-), encoded by PGAP1.
- em3gacpail heparan sulfate + PE-LD pool => 1,2-diacylglycerol-LD-PE pool + em2emgacpail heparan sulfate in the endoplasmic reticulum. MAR08397 (EC 2.7.-.-), encoded by PIGN. Closed in the default model.
- dolichyl-phosphate-D-mannose + em2emgacpail heparan sulfate => dolichyl-phosphate + H+ + mem2emgacpail heparan sulfate in the endoplasmic reticulum. MAR08390 (EC 2.4.1.-), encoded by PIGZ.
- glycophosphatidylinositol-(GPI)-anchored-protein-precursor + mem2emgacpail heparan sulfate => gpi_sig + mem2emgacpail_prot heparan sulfate in the endoplasmic reticulum. MAR08407, encoded by PIGS and PIGU and PIGT and PIGK and GPAA1.
- em2emgacpail heparan sulfate + PE-LD pool => 1,2-diacylglycerol-LD-PE pool + gpi heparan sulfate in the endoplasmic reticulum. MAR08398, encoded by PIGF or PIGG.
- em2emgacpail heparan sulfate + glycophosphatidylinositol-(GPI)-anchored-protein-precursor => em2emgacpail_prot heparan sulfate + gpi_sig in the endoplasmic reticulum. MAR08402, encoded by PIGS and PIGU and PIGT and PIGK and GPAA1.
- em2emgacpail_prot heparan sulfate + H2O => dem2emgacpail_prot heparan sulfate + H+ + palmitate in the endoplasmic reticulum. MAR08403 (EC 3.1.-.-), encoded by PGAP1.
- m3gacpail heparan sulfate + PE-LD pool => 1,2-diacylglycerol-LD-PE pool + m2emgacpail heparan sulfate in the endoplasmic reticulum. MAR08394 (EC 2.7.-.-), encoded by PIGN.
- dolichyl-phosphate-D-mannose + m2emgacpail heparan sulfate => dolichyl-phosphate + H+ + m3emgacpail heparan sulfate in the endoplasmic reticulum. MAR08389 (EC 2.4.1.-), encoded by PIGZ. Closed in the default model.
- m3emgacpail heparan sulfate + PE-LD pool => 1,2-diacylglycerol-LD-PE pool + mem2emgacpail heparan sulfate in the endoplasmic reticulum. MAR08401, encoded by PIGF or PIGO or PIGG. Closed in the default model.
- m2emgacpail heparan sulfate + PE-LD pool => 1,2-diacylglycerol-LD-PE pool + em2emgacpail heparan sulfate in the endoplasmic reticulum. MAR08396, encoded by PIGF or PIGO or PIGG.
- glycophosphatidylinositol-(GPI)-anchored-protein-precursor + m3gacpail heparan sulfate => gpi_sig + m3gacpail_prot heparan sulfate in the endoplasmic reticulum. MAR08406, encoded by PIGS and PIGU and PIGT and PIGK and GPAA1.
- m2gacpail heparan sulfate + PE-LD pool => 1,2-diacylglycerol-LD-PE pool + memgacpail heparan sulfate in the endoplasmic reticulum. MAR08392 (EC 2.7.-.-), encoded by PIGN. Closed in the default model.
- dolichyl-phosphate-D-mannose + memgacpail heparan sulfate => dolichyl-phosphate + H+ + m2emgacpail heparan sulfate in the endoplasmic reticulum. MAR08388 (EC 2.4.1.-), encoded by PIGB.
- mgacpail heparan sulfate + PE-LD pool => 1,2-diacylglycerol-LD-PE pool + emgacpail heparan sulfate in the endoplasmic reticulum. MAR08391 (EC 2.7.-.-), encoded by PIGN.
- dolichyl-phosphate-D-mannose + emgacpail heparan sulfate => dolichyl-phosphate + H+ + memgacpail heparan sulfate in the endoplasmic reticulum. MAR08387 (EC 2.4.1.-), encoded by PIGV.